Andres (Talon-Jost/SynCom): CMP-legionaminate biosynthesis I
Organism: an organism or community that the file does not name
3 reactions and 2 genes.

- L-Glutamine + D-fructose-6-phosphate <=> L-Glutamate + D-Glucosamine phosphate in the cytosol. L-glutamine:D-fructose-6-phosphate isomerase (deaminating) (EC 2.6.1.16, 5.3.1.19), encoded by gnl_DSMZ_unitig_0_quiver_consensus_7073617_7071788.
- L-Glutamine + 6-O-phosphonato-beta-D-fructofuranose <=> L-Glutamate + D-Glucosamine phosphate in the cytosol. L-glutamine:D-fructose-6-phosphate isomerase (deaminating) (EC 2.6.1.16, 5.3.1.19), encoded by gnl_DSMZ_unitig_0_quiver_consensus_7073617_7071788.
- D-Glucosamine1-phosphate <=> D-Glucosamine phosphate in the cytosol. D-Glucosamine 1-phosphate 1,6-phosphomutase (EC 5.4.2.10), encoded by gnl_DSMZ_unitig_0_quiver_consensus_937255_938589.

Genes: gnl_DSMZ_unitig_0_quiver_consensus_7073617_7071788, gnl_DSMZ_unitig_0_quiver_consensus_937255_938589